One subsystem of SRR9220600.asm1 (Gibbons-Lab/2021_microbiome_course_data), a genome-scale metabolic model of an organism or community that the file does not name: 4 reactions and 7 genes.
The model file names no subsystems; reactions are grouped by the subsystem or pathway that their identifiers have in BiGG, VMH, KEGG or MetaCyc, so a group may be only a fragment of its pathway.

- Fumarate + Menaquinol 6 -> Menaquinone 6 + Succinate in the cytosol. FRD5 (EC 1.3.99.1), encoded by k141_127_11.
- ATP + Bicarbonate + Pyruvate -> ADP + H+ + Oxaloacetate + Phosphate in the cytosol. Pyruvate carboxylase (EC 6.4.1.1), encoded by k141_115_162 or k141_115_163.
- Dihydrolipoamide + NAD+ -> H+ + Lipoamide + NADH in the cytosol. Pyruvate dehydrogenase (dihydrolipoamide dehydrogenase) reversible (EC 1.8.1.4), encoded by k141_29_86 or k141_66_9 or k141_90_36.
- 2-Oxoglutarate + H+ + Lipoamide <-> CO2 + S Succinyldihydrolipoamide in the cytosol. Oxoglutarate dehydrogenase (lipoamide) (EC 1.2.4.2), encoded by k141_33_18.

Genes: k141_33_18, k141_127_11, k141_115_162, k141_115_163, k141_29_86, k141_66_9, k141_90_36

Subsystem: TCA cycle